One subsystem of AGORA2 Campylobacter jejuni subsp jejuni LMG 23218, a genome-scale metabolic model of Campylobacter jejuni subsp jejuni LMG 23218, version 2.01: 9 reactions and 13 genes.

reaction | equation | compartment | EC | gene rule | PMID
gluconate 2-dehydrogenase (acceptor) | FAD + D-gluconate => 2-Dehydro-D-gluconate + FADH2 | cytosol | 1.1.99.3 | CJE102_RS01675 | -
Sedoheptulose 1,7-bisphosphate D-glyceraldehyde-3-phosphate-lyase | Sedoheptulose 1,7-bisphosphate <=> Dihydroxyacetone phosphate + D-Erythrose 4-phosphate | cytosol | 4.1.2.13 | CJE102_RS02275 | -
Transaldolase | Glyceraldehyde 3-phosphate + Sedoheptulose 7-phosphate <=> D-Erythrose 4-phosphate + D-Fructose 6-phosphate | cytosol | 2.2.1.2 | 889240.3.1168_41.peg | -
Transketolase | D-Erythrose 4-phosphate + D-xylulose 5-phosphate(2-) <=> D-Fructose 6-phosphate + Glyceraldehyde 3-phosphate | cytosol | 2.2.1.1 | 889240.3.723_42.peg | -
D-xylulose-5-phosphate:thiamin diphosphate glycolaldehydetransferase | H+ + Thiamine diphosphate + D-xylulose 5-phosphate(2-) <=> alpha,beta-Dihydroxyethyl-ThDP + Glyceraldehyde 3-phosphate | cytosol | - | WP_002858717.1 | -
Transketolase | alpha-D-Ribose 5-phosphate + D-xylulose 5-phosphate(2-) <=> Glyceraldehyde 3-phosphate + Sedoheptulose 7-phosphate | cytosol | 2.2.1.1 | 889240.3.723_42.peg | -
Phosphoribosylpyrophosphate Synthetase | ATP + alpha-D-Ribose 5-phosphate <=> AMP + H+ + 5-Phospho-alpha-D-ribose 1-diphosphate | cytosol | 2.7.6.1 | CJE102_RS01260 or WP_002853293.1 | -
Ribose-5-Phosphate Isomerase | alpha-D-Ribose 5-phosphate <=> D-ribulose 5-phosphate(2-) | cytosol | 5.3.1.6 | CJE102_RS05205 or WP_002853308.1 | -
Ribulose 5-Phosphate 3-Epimerase | D-ribulose 5-phosphate(2-) <=> D-xylulose 5-phosphate(2-) | cytosol | 5.1.3.1 | (WP_002858571.1 or CJE102_RS08550) or (WP_002872112.1 or CJE102_RS01410) | -

Subsystem: Pentose phosphate pathway